A KEGG organism pathway
Organism: Caulobacter sp. FWC26 (Prokaryotes > Bacteria > Alphaproteobacteria > Caulobacter)
Genes are placed on KEGG's reference pathway by orthology. The organism may not use every step.
Only part of this genome's gene assignments is listed here.

[Reaction sequence 1]
1. ADP => dADP. dADP + Thioredoxin disulfide + H2O <=> Thioredoxin + ADP (R02017, EC 1.17.4.1). Catalysed by ribonucleoside-diphosphate reductase alpha chain: CSW63_02585, CSW63_12490; ribonucleoside-diphosphate reductase beta chain: CSW63_21260.
2. dADP <=> dATP. ATP + dADP <=> ADP + dATP (R01137, EC 2.7.4.6). Catalysed by nucleoside-diphosphate kinase: CSW63_11880.
3. New starting compound: GDP => dGDP. dGDP + Thioredoxin disulfide + H2O <=> GDP + Thioredoxin (R02019, EC 1.17.4.1). Catalysed by ribonucleoside-diphosphate reductase alpha chain: CSW63_02585, CSW63_12490; ribonucleoside-diphosphate reductase beta chain: CSW63_21260.
4. dGDP <=> dGTP. ATP + dGDP <=> ADP + dGTP (R01857, EC 2.7.4.6). Catalysed by nucleoside-diphosphate kinase: CSW63_11880.
5. New starting compound: CDP => dCDP. dCDP + Thioredoxin disulfide + H2O <=> Thioredoxin + CDP (R02024, EC 1.17.4.1). Catalysed by ribonucleoside-diphosphate reductase alpha chain: CSW63_02585, CSW63_12490; ribonucleoside-diphosphate reductase beta chain: CSW63_21260.
6. dCDP <=> dCTP. ATP + dCDP <=> ADP + dCTP (R02326, EC 2.7.4.6). Catalysed by nucleoside-diphosphate kinase: CSW63_11880.
7. New starting compound: UDP <=> dUDP. dUDP + Thioredoxin disulfide + H2O <=> Thioredoxin + UDP (R02018, EC 1.17.4.1). Catalysed by ribonucleoside-diphosphate reductase alpha chain: CSW63_02585, CSW63_12490; ribonucleoside-diphosphate reductase beta chain: CSW63_21260.
8. dUDP <=> dUTP. ATP + dUDP <=> ADP + dUTP (R02331, EC 2.7.4.6). Catalysed by nucleoside-diphosphate kinase: CSW63_11880.

[Reaction sequence 2]
1. UDP <=> dUDP. Reaction R02018 (CSW63_02585, CSW63_12490, CSW63_21260), as in step 7 of reaction sequence 1.
2. dUDP <=> dUTP. Reaction R02331 (CSW63_11880), as in step 8 of reaction sequence 1.
3. dUTP => dUMP. dUTP + H2O <=> dUMP + Diphosphate (R02100, EC 3.6.1.23). Catalysed by dUTP diphosphatase: CSW63_22930.
4. dUMP => dTMP. dUMP + 5,10-Methylenetetrahydrofolate <=> Dihydrofolate + dTMP (R02101, EC 2.1.1.45). Catalysed by thymidylate synthase: CSW63_09720, CSW63_14500.
5. dTMP => dTDP. ATP + dTMP <=> ADP + dTDP (R02094, EC 2.7.4.9). Catalysed by dTMP kinase: CSW63_12215.
6. dTDP <=> dTTP. ATP + dTDP <=> ADP + dTTP (R02093, EC 2.7.4.6). Catalysed by nucleoside-diphosphate kinase: CSW63_11880.

[Reaction sequence 3]
1. IMP => Xanthosine 5'-phosphate. IMP + NAD+ + H2O <=> Xanthosine 5'-phosphate + NADH + H+ (R01130, EC 1.1.1.205). Catalysed by IMP dehydrogenase: guaB (CSW63_10980).
2. Xanthosine 5'-phosphate => GMP. ATP + Xanthosine 5'-phosphate + Ammonia <=> AMP + Diphosphate + GMP (R01230, EC 6.3.5.2). Catalysed by GMP synthase (glutamine-hydrolysing): CSW63_10995. Alternatively: ATP + Xanthosine 5'-phosphate + L-Glutamine + H2O <=> AMP + Diphosphate + GMP + L-Glutamate (R01231, EC 6.3.5.2). Catalysed by GMP synthase (glutamine-hydrolysing): CSW63_10995.
3. GMP <=> GDP. ATP + GMP <=> ADP + GDP (R00332, EC 2.7.4.8). Catalysed by guanylate kinase: CSW63_11800.
4. GDP <=> GTP. ATP + GDP <=> ADP + GTP (R00330, EC 2.7.4.6). Catalysed by nucleoside-diphosphate kinase: CSW63_11880.

[Reaction sequence 4]
1. UMP <=> UDP. ATP + UMP <=> ADP + UDP (R00158, EC 2.7.4.22). Catalysed by uridylate kinase: CSW63_12650.
2. UDP <=> UTP. ATP + UDP <=> ADP + UTP (R00156, EC 2.7.4.6). Catalysed by nucleoside-diphosphate kinase: CSW63_11880.
3. UTP => CTP. ATP + UTP + Ammonia <=> ADP + Orthophosphate + CTP (R00571, EC 6.3.4.2). Catalysed by CTP synthase: CSW63_11980. Alternatively: ATP + UTP + L-Glutamine + H2O <=> ADP + Orthophosphate + CTP + L-Glutamate (R00573, EC 6.3.4.2). Catalysed by CTP synthase: CSW63_11980.
4. CTP <=> CDP. ATP + CDP <=> ADP + CTP (R00570, EC 2.7.4.6). Catalysed by nucleoside-diphosphate kinase: CSW63_11880.

[Reaction sequence 5 (genes listed for only part of it)]
1. AMP => IMP. Reaction R00181.
2. IMP => Inosine. IMP + H2O <=> Inosine + Orthophosphate (R01126, EC 3.1.3.5). Catalysed by 5'/3'-nucleotidase: surE (CSW63_10415).
3. From the substrate of step 1: AMP => Adenosine. AMP + H2O <=> Adenosine + Orthophosphate (R00183, EC 3.1.3.5). Catalysed by 5'/3'-nucleotidase: surE.
4. Adenosine => Inosine. Adenosine + H2O <=> Inosine + Ammonia (R01560, EC 3.5.4.4). Catalysed by purine-nucleoside/S-methyl-5'-thioadenosine phosphorylase / adenosine deaminase: pgeF (CSW63_04465).
5. Inosine <=> Hypoxanthine. Inosine + Orthophosphate <=> Hypoxanthine + alpha-D-Ribose 1-phosphate (R01863, EC 2.4.2.1). Catalysed by purine-nucleoside/S-methyl-5'-thioadenosine phosphorylase / adenosine deaminase: pgeF.
6. Hypoxanthine => Xanthine. Hypoxanthine + NAD+ + H2O <=> Xanthine + NADH + H+ (R01768, EC 1.17.1.4). Catalysed by xanthine dehydrogenase small subunit: xdhA (CSW63_07625); xanthine dehydrogenase large subunit: xdhB (CSW63_07630).
7. Xanthine => Urate. Xanthine + NAD+ + H2O <=> Urate + NADH + H+ (R02103, EC 1.17.1.4). Catalysed by xanthine dehydrogenase small subunit: xdhA; xanthine dehydrogenase large subunit: xdhB.

[Reaction sequence 6]
1. IMP => N6-(1,2-Dicarboxyethyl)-AMP. GTP + IMP + L-Aspartate <=> GDP + Orthophosphate + N6-(1,2-Dicarboxyethyl)-AMP (R01135, EC 6.3.4.4). Catalysed by adenylosuccinate synthase: CSW63_06010.
2. N6-(1,2-Dicarboxyethyl)-AMP => AMP. N6-(1,2-Dicarboxyethyl)-AMP <=> Fumarate + AMP (R01083, EC 4.3.2.2). Catalysed by adenylosuccinate lyase: CSW63_16935.
3. AMP <=> ADP. ATP + AMP <=> 2 ADP (R00127, EC 2.7.4.3). Catalysed by adenylate kinase: CSW63_15545.
4. ADP <=> ATP. ATP + NDP <=> ADP + Nucleoside triphosphate (R00331, EC 2.7.4.6). Catalysed by nucleoside-diphosphate kinase: CSW63_11880.

[Reaction sequence 7]
1. GMP => Guanosine. GMP + H2O <=> Guanosine + Orthophosphate (R01227, EC 3.1.3.5). Catalysed by 5'/3'-nucleotidase: surE.
2. Guanosine <=> Guanine. Guanosine + Orthophosphate <=> Guanine + alpha-D-Ribose 1-phosphate (R02147, EC 2.4.2.1). Catalysed by purine-nucleoside/S-methyl-5'-thioadenosine phosphorylase / adenosine deaminase: pgeF.
3. Guanine => Xanthine. Guanine + H2O <=> Xanthine + Ammonia (R01676, EC 3.5.4.3). Catalysed by guanine deaminase: guaD (CSW63_07640).
4. Xanthine => Urate. Reaction R02103 (xdhA, xdhB), as in step 7 of reaction sequence 5.

[Further reactions]
* AMP => Adenine. AMP + H2O <=> Adenine + D-Ribose 5-phosphate (R00182, EC 3.2.2.4). Catalysed by AMP nucleosidase: CSW63_21240.
* Adenine => Hypoxanthine. Adenine + H2O <=> Hypoxanthine + Ammonia (R01244, EC 3.5.4.2). Catalysed by adenine deaminase: CSW63_05635.
* Hypoxanthine => IMP. IMP + Diphosphate <=> Hypoxanthine + 5-Phospho-alpha-D-ribose 1-diphosphate (R01132, EC 2.4.2.8). Catalysed by hypoxanthine phosphoribosyltransferase: CSW63_15945.
* dGTP => Deoxyguanosine. dGTP + H2O <=> Deoxyguanosine + Triphosphate (R01856, EC 3.1.5.1). Catalysed by dGTPase: CSW63_10365.
* dGMP => Deoxyguanosine. dGMP + H2O <=> Deoxyguanosine + Orthophosphate (R01968, EC 3.1.3.5, 3.1.3.89). Catalysed by 5'/3'-nucleotidase: surE; 5'-nucleotidase: CSW63_13095.
* Guanine => GMP. GMP + Diphosphate <=> Guanine + 5-Phospho-alpha-D-ribose 1-diphosphate (R01229, EC 2.4.2.8). Catalysed by hypoxanthine phosphoribosyltransferase: CSW63_15945.
* dGMP <=> dGDP. ATP + dGMP <=> ADP + dGDP (R02090, EC 2.7.4.8). Catalysed by guanylate kinase: CSW63_11800.
* Uracil => UMP. UMP + Diphosphate <=> Uracil + 5-Phospho-alpha-D-ribose 1-diphosphate (R00966, EC 2.4.2.9). Catalysed by uracil phosphoribosyltransferase: CSW63_16260.
* UMP => Uridine. UMP + H2O <=> Uridine + Orthophosphate (R00963, EC 3.1.3.5). Catalysed by 5'/3'-nucleotidase: surE.
* CMP => Cytidine. CMP + H2O <=> Cytidine + Orthophosphate (R00511, EC 3.1.3.5). Catalysed by 5'/3'-nucleotidase: surE.
* CMP <=> CDP. ATP + CMP <=> ADP + CDP (R00512, EC 2.7.4.25). Catalysed by CMP/dCMP kinase: CSW63_22305.
* Cytidine => Uridine. Cytidine + H2O <=> Uridine + Ammonia (R01878, EC 3.5.4.5). Catalysed by cytidine deaminase: cdd (CSW63_06375).
* dUMP => dUDP. ATP + dUMP <=> ADP + dUDP (R02098, EC 2.7.4.9). Catalysed by dTMP kinase: CSW63_12215.
* dUMP => Deoxyuridine. dUMP + H2O <=> Deoxyuridine + Orthophosphate (R02102, EC 3.1.3.5, 3.1.3.89). Catalysed by 5'/3'-nucleotidase: surE; 5'-nucleotidase: CSW63_13095.
* dCMP => Deoxycytidine. dCMP + H2O <=> Deoxycytidine + Orthophosphate (R01664, EC 3.1.3.5, 3.1.3.89). Catalysed by 5'/3'-nucleotidase: surE; 5'-nucleotidase: CSW63_13095.
* dCMP <=> dCDP. ATP + dCMP <=> ADP + dCDP (R01665, EC 2.7.4.25). Catalysed by CMP/dCMP kinase: CSW63_22305.
* Deoxycytidine => Deoxyuridine. Deoxycytidine + H2O <=> Deoxyuridine + Ammonia (R02485, EC 3.5.4.5). Catalysed by cytidine deaminase: cdd.
* dCTP => dUTP. dCTP + H2O <=> dUTP + Ammonia (R02325, EC 3.5.4.13). Catalysed by dCTP deaminase: CSW63_16090.
* dTMP => Thymidine. dTMP + H2O <=> Thymidine + Orthophosphate (R01569, EC 3.1.3.5, 3.1.3.89). Catalysed by 5'/3'-nucleotidase: surE; 5'-nucleotidase: CSW63_13095.
* Thymidine <=> Thymine. Thymidine + Orthophosphate <=> Thymine + 2-Deoxy-D-ribose 1-phosphate (R01570, EC 2.4.2.4). Catalysed by thymidine phosphorylase: CSW63_01205.
* dTTP => dTMP. dTTP + H2O <=> dTMP + Diphosphate (R11323, EC 3.6.1.9, 3.6.1.-). Catalysed by nucleoside triphosphate diphosphatase: CSW63_12115; nucleoside triphosphate pyrophosphatase: CSW63_23200.
* Adenosine <=> Adenine. Adenosine + Orthophosphate <=> Adenine + alpha-D-Ribose 1-phosphate (R01561, EC 2.4.2.1). Catalysed by purine-nucleoside/S-methyl-5'-thioadenosine phosphorylase / adenosine deaminase: pgeF.
* Xanthine => Xanthosine 5'-phosphate. Xanthosine 5'-phosphate + Diphosphate <=> Xanthine + 5-Phospho-alpha-D-ribose 1-diphosphate (R02142, EC 2.4.2.8). Catalysed by hypoxanthine phosphoribosyltransferase: CSW63_15945.
* Xanthosine 5'-phosphate => Xanthosine. Xanthosine 5'-phosphate + H2O <=> Xanthosine + Orthophosphate (R02719, EC 3.1.3.5). Catalysed by 5'/3'-nucleotidase: surE.
* ATP => AMP. ATP + H2O <=> AMP + Diphosphate (R00087, EC 3.6.1.9). Catalysed by nucleoside triphosphate diphosphatase: CSW63_12115.
* ATP => dATP. ATP + Formate <=> dATP + CO2 + H2O (R11634, EC 1.1.98.6). Catalysed by ribonucleoside-triphosphate reductase (formate): CSW63_03770.
* GTP => GMP. GTP + H2O <=> GMP + Diphosphate (R00426, EC 3.6.1.9). Catalysed by nucleoside triphosphate diphosphatase: CSW63_12115.
* GTP => dGTP. GTP + Formate <=> dGTP + CO2 + H2O (R11633, EC 1.1.98.6). Catalysed by ribonucleoside-triphosphate reductase (formate): CSW63_03770.
* UTP => UMP. UTP + H2O <=> UMP + Diphosphate (R00662, EC 3.6.1.9, 3.6.1.-). Catalysed by nucleoside triphosphate diphosphatase: CSW63_12115; nucleoside triphosphate pyrophosphatase: CSW63_23200.
* UTP => dUTP. UTP + Formate <=> dUTP + CO2 + H2O (R11635, EC 1.1.98.6). Catalysed by ribonucleoside-triphosphate reductase (formate): CSW63_03770.
* CTP => CMP. CTP + H2O <=> CMP + Diphosphate (R00515, EC 3.6.1.9, 3.6.1.-). Catalysed by nucleoside triphosphate diphosphatase: CSW63_12115; nucleoside triphosphate pyrophosphatase: CSW63_23200.
* CTP => dCTP. CTP + Formate <=> dCTP + CO2 + H2O (R11636, EC 1.1.98.6). Catalysed by ribonucleoside-triphosphate reductase (formate): CSW63_03770.
* XTP => Xanthosine 5'-phosphate. XTP + H2O <=> Xanthosine 5'-phosphate + Diphosphate (R02720, EC 3.6.1.66). Catalysed by XTP/dITP diphosphohydrolase: rdgB (CSW63_21860).
* dIDP <=> dITP. ATP + dIDP <=> ADP + dITP (R03530, EC 2.7.4.6). Catalysed by nucleoside-diphosphate kinase: CSW63_11880.
* dITP => 2'-Deoxyinosine 5'-phosphate. dITP + H2O <=> 2'-Deoxyinosine 5'-phosphate + Diphosphate (R03531, EC 3.6.1.66). Catalysed by XTP/dITP diphosphohydrolase: rdgB.
* 2'-Deoxyinosine 5'-phosphate => Deoxyinosine. 2'-Deoxyinosine 5'-phosphate + H2O <=> Deoxyinosine + Orthophosphate (R12958, EC 3.1.3.5, 3.1.3.89). Catalysed by 5'/3'-nucleotidase: surE; 5'-nucleotidase: CSW63_13095.
* IDP <=> ITP. ATP + IDP <=> ADP + ITP (R00722, EC 2.7.4.6). Catalysed by nucleoside-diphosphate kinase: CSW63_11880.
* dAMP <=> dADP. ATP + dAMP <=> ADP + dADP (R01547, EC 2.7.4.3). Catalysed by adenylate kinase: CSW63_15545.
* dAMP => Deoxyadenosine. dAMP + H2O <=> Deoxyadenosine + Orthophosphate (R02088, EC 3.1.3.5, 3.1.3.89). Catalysed by 5'/3'-nucleotidase: surE; 5'-nucleotidase: CSW63_13095.

The pathway described above: Nucleotide metabolism - Caulobacter sp. FWC26
KEGG pathway cauf01232
Class: Pathway map

[Modules complete in this genome]
* Adenine ribonucleotide biosynthesis, IMP => ADP,ATP (M00049)
* Guanine ribonucleotide biosynthesis, IMP => GDP,GTP (M00050)
* Pyrimidine ribonucleotide biosynthesis, UMP => UDP/UTP,CDP/CTP (M00052)
* Deoxyribonucleotide biosynthesis, ADP/GDP/CDP/UDP => dATP/dGTP/dCTP/dUTP (M00053)
* Pyrimidine deoxyribonucleotide biosynthesis, UDP => dTTP (M00938)
* Guanine ribonucleotide degradation, GMP => Urate (M00959)
* Adenine ribonucleotide degradation, AMP => Urate (M00958)
